Glycine and Serine Metabolism in an organism or community that the file does not name
Subsystem of GCF_000349945.1 (allons42/eBiota), a genome-scale metabolic model of an organism or community that the file does not name. It holds 10 reactions and 23 genes.
The model file names no subsystems; reactions are grouped by the subsystem or pathway that their identifiers have in BiGG, VMH, KEGG or MetaCyc, so a group may be only a fragment of its pathway.

1. D-serine dehydrogenase
   NADP+ + D-Serine <=> 2-Aminomalonate semialdehyde + H+ + NADPH  (cytosol)
   Genes: WP_015436079.1 or WP_197538766.1

2. L-serine dehydrogenase, EC 1.1.1.276
   NADP+ + L-Serine <=> 2-Aminomalonate semialdehyde + H+ + NADPH  (cytosol)
   Genes: WP_015433887.1 or WP_015436079.1 or WP_197538766.1

3. Glycerate kinase, EC 2.7.1.31
   ATP + (R)-Glycerate => D-Glycerate 2-phosphate + ADP + H+  (cytosol)
   Genes: WP_015436228.1

4. Phosphoglycerate dehydrogenase, EC 1.1.1.95
   3-Phospho-D-glycerate + NAD+ => 3-Phosphohydroxypyruvate + H+ + NADH  (cytosol)
   Genes: WP_015435546.1

5. Phosphoserine transaminase, EC 2.6.1.52
   3-Phosphohydroxypyruvate + L-Glutamate => 2-Oxoglutarate + O-Phospho-L-serine  (cytosol)
   Genes: WP_015437146.1 or WP_041655764.1

6. Phosphoserine phosphatase (L-serine), EC 3.1.3.3
   H2O + O-Phospho-L-serine => Phosphate + L-Serine  (cytosol)
   Genes: WP_015436013.1 or WP_015451893.1

7. Glycine hydroxymethyltransferase, reversible, EC 2.1.2.1
   L-Serine + 5,6,7,8-Tetrahydrofolate <=> Glycine + H2O + 5,10-Methylenetetrahydrofolate  (cytosol)
   Genes: WP_015434653.1 or WP_015451844.1 or WP_015452309.1

8. Glycine C-acetyltransferase, EC 2.3.1.37
   Acetyl-CoA + Glycine <=> L-2-Amino-3-oxobutanoate + CoA  (cytosol)
   Genes: WP_015433908.1

9. L-serine deaminase, EC 4.3.1.19
   L-Serine => Ammonium + Pyruvate  (cytosol)
   Genes: WP_015436161.1 or WP_015437906.1 or WP_015438005.1 or WP_015438148.1 or WP_015452308.1

10. Sarcosine oxidase, EC 1.5.3.1
   H2O + O2 + Sarcosine => Formaldehyde + Glycine + Hydrogen peroxide  (cytosol)
   Genes: WP_015436157.1 or (WP_015451839.1 and WP_015451840.1 and WP_015451841.1 and WP_015451842.1)

Genes: WP_015436079.1, WP_197538766.1, WP_015434653.1, WP_015451844.1, WP_015452309.1, WP_015433908.1, WP_015436228.1, WP_015433887.1, WP_015435546.1, WP_015437146.1, WP_041655764.1, WP_015436013.1, WP_015451893.1, WP_015436157.1, WP_015451839.1, WP_015451840.1, WP_015451841.1, WP_015451842.1, WP_015436161.1, WP_015437906.1, WP_015438005.1, WP_015438148.1, WP_015452308.1